Path2Models BMID000000141687: Nitrogen metabolism
Organism: Rubrobacter xylanophilus (strain DSM 9941 / NBRC 16129)
18 reactions and 39 genes.
The model assigns no subsystems; reactions are grouped by the KEGG pathway of their KEGG reaction, so a group may be only a fragment of its pathway. Arrows are two-way because the pipeline did not curate directions.

1. L-Glutamate:ammonia ligase (ADP-forming), EC 6.3.1.2
   H(+) + L-glutamine zwitterion + ADP + phosphate <=> NH4(+) + ATP + L-glutamate  (intracellular)
   Genes: Rxyl_1031 or Rxyl_1125 or Rxyl_2498 or Rxyl_3196 or MetaCyc_GH8O_1048_MONOMER or MetaCyc_GH8O_1143_MONOMER or MetaCyc_GH8O_2553_MONOMER or MetaCyc_GH8O_3260_MONOMER

2. L-Glutamate:NADP+ oxidoreductase (transaminating), EC 1.4.1.13
   H(+) + 2-oxoglutarate + L-glutamine zwitterion + NADPH <=> NADP(+) + 2 L-glutamate  (intracellular)
   Genes: Rxyl_0341 or Rxyl_0342 or Rxyl_2529 or MetaCyc_GH8O_2554_MONOMER or MetaCyc_GH8O_2555_MONOMER or MetaCyc_GH8O_2556_MONOMER

3. L-glutamate:NAD+ oxidoreductase (transaminating), EC 1.4.1.14
   H(+) + NADH(2-) + 2-oxoglutarate + L-glutamine zwitterion <=> NAD(+) + 2 L-glutamate  (intracellular)
   Genes: Rxyl_0341 or Rxyl_0342 or Rxyl_2529 or MetaCyc_GH8O_345_MONOMER or MetaCyc_GH8O_346_MONOMER

4. L-glutamate:NAD+ oxidoreductase (deaminating), EC 1.4.1.2, 1.4.1.3, 1.4.1.4
   H2O + NAD(+) + L-glutamate <=> H(+) + NADH(2-) + NH4(+) + 2-oxoglutarate  (intracellular)
   Genes: Rxyl_2529 or Rxyl_0341 or Rxyl_0342 or MetaCyc_GH8O_2584_MONOMER

5. L-Glutamate:NADP+ oxidoreductase (deaminating), EC 1.4.1.13, 1.4.1.2, 1.4.1.3, 1.4.1.4
   H2O + NADP(+) + L-glutamate <=> H(+) + NH4(+) + 2-oxoglutarate + NADPH  (intracellular)
   Genes: Rxyl_0341 or Rxyl_0342 or Rxyl_2529 or MetaCyc_GH8O_2554_MONOMER or MetaCyc_GH8O_2555_MONOMER or MetaCyc_GH8O_2556_MONOMER

6. Formamide amidohydrolase, EC 3.5.1.49
   formamide + H2O <=> NH4(+) + formate  (intracellular)
   Genes: Rxyl_2658 or Rxyl_2662 or MetaCyc_GH8O_2717_MONOMER or MetaCyc_GH8O_2721_MONOMER

7. Ammonia:ferredoxin oxidoreductase, EC 1.7.7.1
   7 H(+) + nitrite + 6 reduced ferredoxin <=> NH4(+) + 6 oxidized ferredoxin + 2 H2O  (intracellular)
   Genes: Rxyl_0963 or MetaCyc_GH8O_974_MONOMER

8. nitrite:ferredoxin oxidoreductase, EC 1.7.7.2
   nitrite + 2 oxidized ferredoxin + H2O <=> 2 reduced ferredoxin + nitrate  (intracellular)
   Genes: Rxyl_1205 or Rxyl_1206 or Rxyl_1207 or Rxyl_1208

9. nitrite:acceptor oxidoreductase, EC 1.7.99.4
   nitrite + H2O + an oxidized electron acceptor <=> nitrate + AH2  (intracellular)
   Genes: Rxyl_1205 or Rxyl_1206 or Rxyl_1207 or Rxyl_1208 or MetaCyc_GH8O_1224_MONOMER or MetaCyc_GH8O_1226_MONOMER

10. nitrite:NAD+ oxidoreductase, EC 1.17.3.2, 1.7.1.1, 1.7.1.2
   H(+) + NADH(2-) + nitrate <=> nitrite + H2O + NAD(+)  (intracellular)
   Genes: Rxyl_1205 or Rxyl_1206 or Rxyl_1207 or Rxyl_1208

11. NIRBD-RXN.c, EC 1.6.6.-, 1.7.1.4
   5 H(+) + 3 NADH(2-) + nitrite <=> NH4(+) + 2 H2O + 3 NAD(+)  (intracellular)
   Genes: Rxyl_0963

12. Nitrile aminohydrolase, EC 3.5.5.1, 3.5.5.2, 3.5.5.5, 3.5.5.7
   2 H2O + a nitrile <=> NH4(+) + fatty acid anion  (intracellular)
   Genes: Rxyl_0235 or MetaCyc_GH8O_1281_MONOMER or MetaCyc_GH8O_238_MONOMER

13. Carbon-dioxide:ammonia ligase (ADP-forming,carbamate-phosphorylating), EC 6.3.4.16
   3 H(+) + carbamoyl phosphate(2-) + 2 ADP + phosphate <=> CO(2) + NH4(+) + H2O + 2 ATP  (intracellular)
   Genes: Rxyl_2848 or MetaCyc_GH8O_1502_MONOMER or MetaCyc_GH8O_1503_MONOMER

14. carbonate hydro-lyase (carbon-dioxide-forming), EC 1.6.5.4, 4.2.1.1
   H(+) + bicarbonate <=> CO(2) + H2O  (intracellular)
   Genes: Rxyl_2353 or MetaCyc_GH8O_249_MONOMER or MetaCyc_GH8O_1784_MONOMER or MetaCyc_GH8O_2403_MONOMER

15. Nitrite reductase (NAD(P)H), EC 1.7.1.4
   5 H(+) + nitrite + 3 NADPH <=> NH4(+) + 2 H2O + 3 NADP(+)  (intracellular)
   Genes: Rxyl_0963

16. nitrite:NADP+ oxidoreductase, EC 1.7.1.1, 1.7.1.2, 1.7.1.3
   H(+) + nitrate + NADPH <=> nitrite + H2O + NADP(+)  (intracellular)
   Genes: Rxyl_1205 or Rxyl_1206 or Rxyl_1207 or Rxyl_1208

17. ammonia:ferricytochrome-c oxidoreductase, EC 1.7.2.2
   6 H(+) + nitrite + 6 ferrocytochrome c <=> NH4(+) + 2 H2O + 6 ferricytochrome c  (intracellular)
   Genes: Rxyl_0963

18. ATP:carbamate phosphotransferase, EC 2.7.2.2, 6.3.4.16
   ATP + carbamate <=> carbamoyl phosphate(2-) + ADP  (intracellular)
   Genes: Rxyl_2848

Genes: Rxyl_0341, Rxyl_0342, Rxyl_2529, MetaCyc_GH8O_2554_MONOMER, MetaCyc_GH8O_2555_MONOMER, MetaCyc_GH8O_2556_MONOMER, MetaCyc_GH8O_345_MONOMER, MetaCyc_GH8O_346_MONOMER, MetaCyc_GH8O_2584_MONOMER, Rxyl_1031, Rxyl_1125, Rxyl_2498, Rxyl_3196, MetaCyc_GH8O_1048_MONOMER, MetaCyc_GH8O_1143_MONOMER, MetaCyc_GH8O_2553_MONOMER, MetaCyc_GH8O_3260_MONOMER, Rxyl_2658, Rxyl_2662, MetaCyc_GH8O_2717_MONOMER, MetaCyc_GH8O_2721_MONOMER, Rxyl_1205, Rxyl_1206, Rxyl_1207, Rxyl_1208, MetaCyc_GH8O_1224_MONOMER, MetaCyc_GH8O_1226_MONOMER, Rxyl_0963, MetaCyc_GH8O_974_MONOMER, Rxyl_0235, MetaCyc_GH8O_1281_MONOMER, MetaCyc_GH8O_238_MONOMER, Rxyl_2353, MetaCyc_GH8O_249_MONOMER, MetaCyc_GH8O_1784_MONOMER, MetaCyc_GH8O_2403_MONOMER, Rxyl_2848, MetaCyc_GH8O_1502_MONOMER, MetaCyc_GH8O_1503_MONOMER